# D-Amino acid metabolism - Alteromonas sp. OM2203
KEGG pathway altz00470
Organism: Alteromonas sp. OM2203 (Prokaryotes > Bacteria > other Gammaproteobacteria > Alteromonas)
Genes are placed on KEGG's reference pathway by orthology. The organism may not use every step.
Only part of this genome's gene assignments is listed here.
Class: Metabolism > Metabolism of other amino acids

Reactions:
* L-Alanine <=> D-Alanine (R00401, EC 5.1.1.1). Catalysed by alanine racemase: alr (ACM0P2_02345).
* D-Glutamine => D-Glutamate. D-Glutamine + H2O <=> D-Glutamate + Ammonia (R01579, EC 3.5.1.2). Catalysed by glutaminase: glsB (ACM0P2_13830).
* D-Glutamate => UDP-N-acetylmuramoyl-L-alanyl-D-glutamate. ATP + UDP-N-acetylmuramoyl-L-alanine + D-Glutamate <=> ADP + Orthophosphate + UDP-N-acetylmuramoyl-L-alanyl-D-glutamate (R02783, EC 6.3.2.9). Catalysed by UDP-N-acetylmuramoylalanine--D-glutamate ligase: murD (ACM0P2_14850).
* LL-2,6-Diaminoheptanedioate <=> meso-2,6-Diaminoheptanedioate (R02735, EC 5.1.1.7). Catalysed by diaminopimelate epimerase: dapF (ACM0P2_00990).
* meso-2,6-Diaminoheptanedioate => L-Lysine. meso-2,6-Diaminoheptanedioate <=> L-Lysine + CO2 (R00451, EC 4.1.1.20). Catalysed by diaminopimelate decarboxylase: lysA (ACM0P2_00995).
